L-serine biosynthesis I in Phytophthora infestans
Subsystem of phaeogem Phytophthora infestans, a genome-scale metabolic model of Phytophthora infestans. It holds 3 reactions and 11 genes.

reaction | equation | compartment | EC | gene rule | PMID
PGLYCDEHYDROG-RXN: 3-Phospho-D-glycerate:NAD+ 2-oxidoreductase | 3-phospho-D-glycerate + NAD+ <-> H+ + 3-phosphooxypyruvate + NADH | cytosol | - | (PITG_00133T0) or (PITG_13165T0 and PITG_04031T0 and PITG_21053T0 and PITG_13448T0) or (PITG_13165T0) or (PITG_10264T0) | -
PSERTRANSAM-RXN: 3-Phosphoserine:2-oxoglutarate aminotransferase | O-phospho-L-serine + 2-oxoglutarate <-> L-glutamate + 3-phosphooxypyruvate | cytosol | - | (PITG_00133T0) or (PITG_00166T0) or (PITG_13165T0) | -
RXN0-5114: L-O-Phosphoserine phosphohydrolase | O-phospho-L-serine + H2O -> L-serine + phosphate | cytosol | - | (PITG_00166T0) or (PITG_20694T0) or (PITG_17966T0) or (PITG_23006T0 and PITG_13826T0) | -

Genes: PITG_00133T0, PITG_13165T0, PITG_04031T0, PITG_21053T0, PITG_13448T0, PITG_10264T0, PITG_00166T0, PITG_20694T0, PITG_17966T0, PITG_23006T0, PITG_13826T0